A KEGG organism pathway
Organism: Gordonia sp. JH63 (Prokaryotes > Bacteria > Actinomycetota > Gordonia)
Derived from the reference map by orthology, which does not show that the pathway is active here.

Reactions
- di-trans,poly-cis-Undecaprenyl diphosphate => di-trans,poly-cis-Undecaprenyl phosphate. di-trans,poly-cis-Undecaprenyl diphosphate + H2O <=> di-trans,poly-cis-Undecaprenyl phosphate + Orthophosphate (R05627, EC 3.6.1.27). Catalysed by undecaprenyl-diphosphatase: GR168_11555.
- UDP-N-acetyl-D-glucosamine + di-trans,poly-cis-Undecaprenyl phosphate => N-Acetyl-alpha-D-glucosaminyl-diphospho-ditrans,octacis-undecaprenol. UDP-N-acetyl-D-glucosamine + di-trans,poly-cis-Undecaprenyl phosphate <=> N-Acetyl-alpha-D-glucosaminyl-diphospho-ditrans,octacis-undecaprenol + UMP (R12859, EC 2.7.8.33). Catalysed by UDP-GlcNAc:undecaprenyl-phosphate/decaprenyl-phosphate GlcNAc-1-phosphate transferase: GR168_09035.

The pathway described above: Teichoic acid biosynthesis - Gordonia sp. JH63
KEGG pathway goj00552
Class: Metabolism > Glycan biosynthesis and metabolism
